A KEGG organism pathway
Organism: Wolbachia endosymbiont of Drosophila santomea (Prokaryotes > Bacteria > Alphaproteobacteria > Wolbachia)
Derived from the reference map by orthology, which does not show that the pathway is active here.
Only part of this genome's gene assignments is listed here.

## Reaction sequence 1 (genes listed for only part of it)
Step 1: Malonyl-[acyl-carrier protein] => Malonyl-[acp] methyl ester. Reaction R09543.
Step 2: Malonyl-[acp] methyl ester => 3-Ketoglutaryl-[acp] methyl ester. Malonyl-[acp] methyl ester + Malonyl-[acyl-carrier protein] <=> 3-Ketoglutaryl-[acp] methyl ester + CO2 + Acyl-carrier protein (R10115, EC 2.3.1.179). Catalysed by 3-oxoacyl-[acyl-carrier-protein] synthase II: fabF (wSan_08590).
Step 3: 3-Ketoglutaryl-[acp] methyl ester => 3-Hydroxyglutaryl-[acp] methyl ester. 3-Ketoglutaryl-[acp] methyl ester + NADPH + H+ <=> 3-Hydroxyglutaryl-[acp] methyl ester + NADP+ (R10116, EC 1.1.1.100). Catalysed by 3-oxoacyl-[acyl-carrier protein] reductase: fabG (wSan_03970).
Step 4: 3-Hydroxyglutaryl-[acp] methyl ester => Enoylglutaryl-[acp] methyl ester. 3-Hydroxyglutaryl-[acp] methyl ester <=> Enoylglutaryl-[acp] methyl ester + H2O (R10117, EC 4.2.1.59). Catalysed by 3-hydroxyacyl-[acyl-carrier-protein] dehydratase: fabZ (wSan_07740).
Step 5: Enoylglutaryl-[acp] methyl ester => Glutaryl-[acp] methyl ester. Enoylglutaryl-[acp] methyl ester + NADPH + H+ <=> Glutaryl-[acp] methyl ester + NADP+ (R10118, EC 1.3.1.10). Catalysed by enoyl-[acyl-carrier protein] reductase I: fabI (wSan_00720).
Step 6: Glutaryl-[acp] methyl ester => 3-Ketopimeloyl-[acp] methyl ester. Glutaryl-[acp] methyl ester + Malonyl-[acyl-carrier protein] <=> 3-Ketopimeloyl-[acp] methyl ester + CO2 + Acyl-carrier protein (R10119, EC 2.3.1.179). Catalysed by 3-oxoacyl-[acyl-carrier-protein] synthase II: fabF.
Step 7: 3-Ketopimeloyl-[acp] methyl ester => 3-Hydroxypimeloyl-[acp] methyl ester. 3-Ketopimeloyl-[acp] methyl ester + NADPH + H+ <=> 3-Hydroxypimeloyl-[acp] methyl ester + NADP+ (R10120, EC 1.1.1.100). Catalysed by 3-oxoacyl-[acyl-carrier protein] reductase: fabG.
Step 8: 3-Hydroxypimeloyl-[acp] methyl ester => Enoylpimeloyl-[acp] methyl ester. 3-Hydroxypimeloyl-[acp] methyl ester <=> Enoylpimeloyl-[acp] methyl ester + H2O (R10121, EC 4.2.1.59). Catalysed by 3-hydroxyacyl-[acyl-carrier-protein] dehydratase: fabZ.
Step 9: Enoylpimeloyl-[acp] methyl ester => Pimeloyl-[acyl-carrier protein] methyl ester. Enoylpimeloyl-[acp] methyl ester + NADPH + H+ <=> Pimeloyl-[acyl-carrier protein] methyl ester + NADP+ (R10122, EC 1.3.1.10). Catalysed by enoyl-[acyl-carrier protein] reductase I: fabI.
Step 10: Pimeloyl-[acyl-carrier protein] methyl ester => Pimeloyl-[acyl-carrier protein]. Reaction R09725.

## Further reactions
* Biotin => Biotinyl-5'-AMP. ATP + Biotin <=> Diphosphate + Biotinyl-5'-AMP (R01074, EC 6.3.4.15). Catalysed by BirA family transcriptional regulator, biotin operon repressor / biotin---[acetyl-CoA-carboxylase] ligase: birA (wSan_06390).
* Biotinyl-5'-AMP => Holo-[carboxylase]. Biotinyl-5'-AMP + Apo-[carboxylase] <=> AMP + Holo-[carboxylase] (R05145, EC 6.3.4.15). Catalysed by BirA family transcriptional regulator, biotin operon repressor / biotin---[acetyl-CoA-carboxylase] ligase: birA.

Name of this pathway: Biotin metabolism - Wolbachia endosymbiont of Drosophila santomea
KEGG pathway wer00780
Class: Metabolism > Metabolism of cofactors and vitamins

Biotin (vitamin H or vitamin B7) is the essential cofactor of biotin-dependent carboxylases, such as pyruvate carboxylase and acetyl-CoA carboxylase. Mammals cannot synthesize biotin, while in bacteria, fungi, and plants it is synthesized from pimelate thioester through different pathways. In E. coli and many organisms, pimelate thioester is derived from malonyl-ACP. The pathway starts with the methylation to malonyl-ACP methyl ester, followed by the fatty acid chain elongation cycle to form pimeloyl-ACP methyl ester, which is then demethylated to form pimeloyl-ACP. Pimeloyl-ACP is converted to biotin through the final four steps in the biotin bicyclic ring assembly, which are conserved among biotin-producing organisms. In B. subtilis, biotin is derived from pimeloyl-ACP formed by oxidative cleavage of long-chain acyl-ACPs. Some bacteria synthesize biotin from pimeloyl-CoA derived from pimelate. Biotin is covalently attached to biotin-dependent carboxylase by biotin protein ligase, also known as holocarboxylase synthase in mammals, to form an active holocarboxylase. After degradation of the biotinylated carboxylase into biocytin, it is further degraded by biotinidase to release free biotin, which is recycled in holocarboxylase synthesis. Biotin is catabolized by beta-oxidation of the valeric acid side chain or oxidation of sulfur in the heterocyclic ring.
